Amino acids and related molecules in Eubacterium ventriosum ATCC 27560
Subsystem of EMBL GEMs Eubacterium ventriosum ATCC 27560, a genome-scale metabolic model of Eubacterium ventriosum ATCC 27560. It holds 3 reactions and 3 genes.
The model file names no subsystems; reactions are grouped by the subsystem or pathway that their identifiers have in BiGG, VMH, KEGG or MetaCyc, so a group may be only a fragment of its pathway.

reaction | equation | compartment | EC | gene rule | PMID
HSTPTr: Histidinol phosphate transaminase | L-Glutamate + 3-(Imidazol-4-yl)-2-oxopropyl phosphate → 2-Oxoglutarate + H+ + L-Histidinol phosphate | cytosol | 2.6.1.9 | hisC or hisH | -
PRAMPC_1: Phosphoribosyl AMP cyclohydrolase | H+ + H2O + 1-(5-Phosphoribosyl)-AMP → 1-(5-Phosphoribosyl)-5-[(5-phosphoribosylamino)methylideneamino]imidazole-4-carboxamide | cytosol | 3.5.4.19 | hisIE | -
RHCYS: 5 deoxyribos 5 ylhomocysteinase | H2O + S-Ribosyl-L-homocysteine → L-Homocysteine + D-Ribose | cytosol | 4.4.1.21 | - | -

Genes: hisC, hisH, hisIE